Nitrotoluene degradation in Nautilia profundicola (strain ATCC BAA-1463 / DSM 18972 / AmH)
Subsystem of Path2Models BMID000000140981, a genome-scale metabolic model of Nautilia profundicola (strain ATCC BAA-1463 / DSM 18972 / AmH). It holds 1 reaction and 6 genes.
The model assigns no subsystems; reactions are grouped by the KEGG pathway of their KEGG reaction, so a group may be only a fragment of its pathway. Arrows are two-way because the pipeline did not curate directions.

reaction | equation | compartment | EC | gene rule | PMID
R08034 | 2,4-Diamino-6-nitrotoluene <-> 2,4-Diamino-6-hydroxylaminotoluene | intracellular | 1.12.7.2, 1.12.99.6, 1.2.7.1, 1.2.7.4, 1.2.99.2, 2.1.1.245 | NAMH_0240 or NAMH_0241 or NAMH_0242 or NAMH_0243 or NAMH_0572 or NAMH_1007 | -